One subsystem of The Consensus Genome-Scale Metabolic Model of Yeast (hongzhonglu/digital_cell_course), a genome-scale metabolic model of Saccharomyces cerevisiae S288C: 20 reactions and 4 genes.

- H+ + NADPH + trans-but-2-enoyl-ACP => NADP(+) + butanoyl-ACP in the mitochondrion. enoyl-ACP reductase (butanoyl-ACP) (EC 1.3.1.104), encoded by ETR1 [YBR026C]. PMID 11509667.
- H+ + NADPH + trans-hex-2-enoyl-ACP => NADP(+) + hexanoyl-ACP in the mitochondrion. enoyl-ACP reductase (hexanoyl-ACP) (EC 1.3.1.104), encoded by ETR1 [YBR026C]. PMID 11509667.
- H+ + NADPH + trans-oct-2-enoyl-ACP => NADP(+) + octanoyl-ACP in the mitochondrion. enoyl-ACP reductase (octanoyl-ACP) (EC 1.3.1.104), encoded by ETR1 [YBR026C]. PMID 11509667.
- H+ + 3-oxotetradecanoyl-CoA + NADPH => NADP(+) + (S)-3-hydroxytetradecanoyl-CoA in the endoplasmic reticulum membrane. B-ketoacyl-CoA reductase ((S)-3-hydroxytetradecanoyl-CoA) (EC 1.1.1.330), encoded by IFA38 [YBR159W]. PMID 22345606.
- H+ + 3-oxopalmitoyl-CoA + NADPH => NADP(+) + (S)-3-hydroxypalmitoyl-CoA in the endoplasmic reticulum membrane. B-ketoacyl-CoA reductase ((S)-3-hydroxypalmitoyl-CoA) (EC 1.1.1.330), encoded by IFA38 [YBR159W]. PMID 22345606.
- H+ + 3-oxooctadecanoyl-CoA + NADPH => NADP(+) + 3-hydroxyoctadecanoyl-CoA in the endoplasmic reticulum membrane. B-ketoacyl-CoA reductase (3-hydroxyoctadecanoyl-CoA) (EC 1.1.1.330), encoded by IFA38 [YBR159W]. PMID 22345606. KEGG R07759; MetaNetX MNXR103465.
- H+ + 3-oxoicosanoyl-CoA + NADPH => NADP(+) + 3-hydroxyicosanoyl-CoA in the endoplasmic reticulum membrane. B-ketoacyl-CoA reductase (3-hydroxyicosanoyl-CoA) (EC 1.1.1.330), encoded by IFA38 [YBR159W]. PMID 22345606. MetaNetX MNXR103451.
- H+ + 3-oxodocosanoyl-CoA + NADPH => NADP(+) + 3-hydroxydocosanoyl-CoA in the endoplasmic reticulum membrane. B-ketoacyl-CoA reductase (3-hydroxydocosanoyl-CoA) (EC 1.1.1.330), encoded by IFA38 [YBR159W]. PMID 22345606. MetaNetX MNXR103455.
- H+ + 3-oxotetracosanoyl-CoA + NADPH => NADP(+) + 3-hydroxytetracosanoyl-CoA in the endoplasmic reticulum membrane. B-ketoacyl-CoA reductase (3-hydroxytetracosanoyl-CoA) (EC 1.1.1.330), encoded by IFA38 [YBR159W]. PMID 22345606. MetaNetX MNXR118005. MetaNetX ID curated (PR #220)
- H+ + 3-oxohexacosanoyl-CoA + NADPH => NADP(+) + (S)-3-hydroxyhexacosanoyl-CoA in the endoplasmic reticulum membrane. B-ketoacyl-CoA reductase ((S)-3-hydroxyhexacosanoyl-CoA) (EC 1.1.1.330), encoded by IFA38 [YBR159W]. PMID 22345606.
- H+ + NADPH + trans-tetradec-2-enoyl-CoA => myristoyl-CoA + NADP(+) in the endoplasmic reticulum membrane. trans-2-enoyl-CoA reductase (n-C14:0CoA) (EC 1.3.1.93), encoded by TSC13 [YDL015C]. PMID 22345606. KEGG R03989; MetaNetX MNXR95374.
- H+ + NADPH + trans-hexadec-2-enoyl-CoA => palmitoyl-CoA + NADP(+) in the endoplasmic reticulum membrane. trans-2-enoyl-CoA reductase (n-C16:0CoA) (EC 1.3.1.93), encoded by TSC13 [YDL015C]. PMID 22345606.
- H+ + palmitoyl-CoA + oxygen + NADH => 2 H2O + palmitoleoyl-CoA(4-) + NAD in the endoplasmic reticulum membrane. palmitoyl-CoA desaturase (n-C16:0CoA -> n-C16:1CoA), ER membrane (EC 1.14.19.1), encoded by OLE1 [YGL055W]. PMID 22345606.
- H+ + NADPH + trans-octadec-2-enoyl-CoA => stearoyl-CoA + NADP(+) in the endoplasmic reticulum membrane. trans-2-enoyl-CoA reductase (n-C18:0CoA) (EC 1.3.1.93), encoded by TSC13 [YDL015C]. PMID 22345606. KEGG R07761; MetaNetX MNXR97895.
- H+ + stearoyl-CoA + oxygen + NADH => 2 H2O + NAD + oleoyl-CoA in the endoplasmic reticulum membrane. stearoyl-CoA desaturase (n-C18:0CoA -> n-C18:1CoA), ER membrane (EC 1.14.19.1), encoded by OLE1 [YGL055W]. PMID 22345606.
- H+ + NADPH + trans-icos-2-enoyl-CoA => icosanoyl-CoA + NADP(+) in the endoplasmic reticulum membrane. trans-2-enoyl-CoA reductase (n-C20:0CoA) (EC 1.3.1.93), encoded by TSC13 [YDL015C]. PMID 22345606.
- H+ + NADPH + trans-docos-2-enoyl-CoA => docosanoyl-CoA + NADP(+) in the endoplasmic reticulum membrane. trans-2-enoyl-CoA reductase (n-C22:0CoA) (EC 1.3.1.93), encoded by TSC13 [YDL015C]. PMID 22345606.
- H+ + NADPH + trans-tetracos-2-enoyl-CoA => tetracosanoyl-CoA + NADP(+) in the endoplasmic reticulum membrane. trans-2-enoyl-CoA reductase (n-C24:0CoA) (EC 1.3.1.93), encoded by TSC13 [YDL015C]. PMID 22345606.
- H+ + NADPH + trans-hexacos-2-enoyl-CoA => NADP(+) + hexacosanoyl-CoA in the endoplasmic reticulum membrane. trans-2-enoyl-CoA reductase (n-C26:0CoA) (EC 1.3.1.93), encoded by TSC13 [YDL015C]. PMID 22345606. MetaNetX MNXR118013.
- H2O + trans-2,cis-9-octadecadienoyl-CoA => CoA + H+ + (9Z,12Z)-octadecadienoate in the cytoplasm. palmitoyl-CoA hydrolase (EC 3.1.2.-, 3.1.2.2), no gene assigned. KEGG R08177; MetaNetX MNXR99136. metabolites observed in metabolomics data (PR #156)

Genes: ETR1, IFA38, TSC13, OLE1

Subsystem: Biosynthesis of unsaturated fatty acids